2702.334 (emmamglass/bacterialvaginosis_interactions): Nicotinate and nicotinamide metabolism
Organism: Gardnerella vaginalis
12 reactions and 12 genes.
The model file names no subsystems; reactions are grouped by the subsystem or pathway that their identifiers have in BiGG, VMH, KEGG or MetaCyc, so a group may be only a fragment of its pathway.
Identifiers like poc:NCTC13071_01717 are KEGG genes, often of other species, which seem to stand in for this genome's matching genes.

1. NAD diphosphatase (rxn38181_c), EC 3.6.1.22, 3.6.1.9
   H2O + NAD -> AMP + 2 H+ + Nicotinamide ribonucleotide  (cytosol)
   Genes: poc:NCTC13071_01717

2. Nicotinamide ribonucleotide phosphohydrolase (rxn30860_c), EC 3.1.3.5
   Nicotinamide ribonucleotide + H2O <-> N-Ribosylnicotinamide + Phosphate  (cytosol)
   Genes: bana:BARAN1_0251 or vcp:H9L18_13020

3. N-ribosylnicotinamide ribohydrolase (rxn15165_c), EC 3.2.2.-, 3.2.2.1
   H2O + N-Ribosylnicotinamide -> beta-D-Ribofuranose + H+ + Nicotinamide  (cytosol)
   Genes: gvg:HMPREF0421_21146

4. Nicotinamidase (rxn38280_c), EC 3.5.1.19, 3.5.1.4
   Nicotinamide + H2O <-> Niacin + NH3  (cytosol)
   Genes: tep:TepRe1_1603

5. Nicotinate Phosphoribosyltransferase (rxn31946_c), EC 2.4.2.11
   PPi + Nicotinate ribonucleotide <-> PRPP + Niacin  (cytosol)
   Genes: gva:HMPREF0424_0330 or aaxa:NCTC10138_01451

6. Nicotinamide-D-ribonucleotide amidohydrolase (rxn01669_c), EC 3.5.1.42
   H2O + Nicotinamide ribonucleotide <-> NH3 + Nicotinate ribonucleotide  (cytosol)
   Genes: gva:HMPREF0424_1022

7. Nicotinate D-ribonucleotide phosphohydrolase (rxn02400_c), EC 3.1.3.5
   Nicotinate ribonucleotide + H2O -> Nicotinate D-ribonucleoside + Phosphate  (cytosol)
   Genes: bana:BARAN1_0251 or vcp:H9L18_13020

8. Deamino-NAD+ nucleotidohydrolase (rxn02154_c), EC 3.6.1.22, 3.6.1.9
   Deamido-NAD + H2O <-> AMP + 2 H+ + Nicotinate ribonucleotide  (cytosol)
   Genes: poc:NCTC13071_01717

9. Atp:Nicotinamide-Nucleotide Adenylyltransferase, Nucleus (rxn35310_c), EC 2.7.7.1, 2.7.7.18
   ATP + Nicotinate ribonucleotide -> PPi + Deamido-NAD  (cytosol)
   Genes: gva:HMPREF0424_1016 or mul:MUL_3692

10. Nad(+) Synthase (Glutamine-Hydrolysing) (rxn33083_c), EC 6.3.5.1
   H2O + ATP + L-Glutamine + Deamido-NAD -> NAD + PPi + AMP + L-Glutamate + 2 H+  (cytosol)
   Genes: gva:HMPREF0424_0887

11. Atp:Nicotinamide-Nucleotide Adenylyltransferase, Nucleus (rxn35311_c), EC 2.7.7.1, 2.7.7.18
   ATP + Nicotinamide ribonucleotide <-> NAD + PPi  (cytosol)
   Genes: gva:HMPREF0424_1016 or mul:MUL_3692

12. Rxnbwi-19.X (rxn38696_c), EC 2.7.1.23
   ATP + NAD <-> NADP + ADP + H+  (cytosol)
   Genes: gva:HMPREF0424_0680

Genes: bana:BARAN1_0251, vcp:H9L18_13020, gva:HMPREF0424_1022, poc:NCTC13071_01717, gva:HMPREF0424_0680, gva:HMPREF0424_1016, mul:MUL_3692, tep:TepRe1_1603, gva:HMPREF0424_0887, gva:HMPREF0424_0330, aaxa:NCTC10138_01451, gvg:HMPREF0421_21146